L-arginine biosynthesis II (acetyl cycle) in Serinicoccus marinus
Subsystem of Serinicoccus-marinus (paromita98/RECONSTRUCTION-OF-GENOME-SCALE-METABOLIC-MODEL), a genome-scale metabolic model of Serinicoccus marinus. It holds 9 reactions and 5 genes.

1. hydrogen-carbonate:L-glutamine amido-ligase (ADP-forming, carbamate-phosphorylating), EC 6.3.5.5, 2.7.2.9
   H2O + 2 ATP + L-Glutamine + H2CO3 => Phosphate + 2 H+ + 2 ADP + L-Glutamate + Carbamoylphosphate  (cytosol)
   Genes: NZ_CP043808_1_1851350_1847982 and NZ_CP043808_1_1852488_1851361

2. Acetyl-CoA:L-glutamate N-acetyltransferase, EC 2.3.1.1
   L-Glutamate + Acetyl-CoA => H+ + CoA + N-Acetyl-L-glutamate  (cytosol)

3. ATP:N-acetyl-L-glutamate 5-phosphotransferase, EC 2.7.2.8
   ATP + N-Acetyl-L-glutamate <=> ADP + n-acetylglutamyl-phosphate  (cytosol)

4. N-acetyl-L-glutamate-5-semialdehyde:NADP+ 5-oxidoreductase (phosphrylating), EC 1.2.1.38
   Phosphate + NADP + 2-Acetamido-5-oxopentanoate <=> H+ + NADPH + n-acetylglutamyl-phosphate  (cytosol)

5. N2-Acetyl-L-ornithine:2-oxoglutarate aminotransferase, EC 2.6.1.11, 2.6.1.69
   2-Oxoglutarate + N-Acetylornithine <=> L-Glutamate + 2-Acetamido-5-oxopentanoate  (cytosol)

6. Carbamoyl-phosphate:L-ornithine carbamoyltransferase, EC 2.1.3.3
   Carbamoylphosphate + Ornithine => Phosphate + H+ + Citrulline  (cytosol)
   Genes: NZ_CP043808_1_512298_513299

7. L-Citrulline:L-aspartate ligase (AMP-forming), EC 6.3.4.5
   ATP + L-Aspartate + Citrulline => PPi + 2 H+ + AMP + L-Argininosuccinate  (cytosol)
   Genes: NZ_CP043808_1_2533774_2532284

8. 2-(Nomega-L-arginino)succinate arginine-lyase (fumarate-forming), EC 4.3.2.1
   L-Argininosuccinate <=> Fumarate + L-Arginine  (cytosol)
   Genes: NZ_CP043808_1_1896987_1896046

9. rxn07456, EC 6.3.5.5, 2.7.2.9
   NH3 + 2 ATP + H2CO3 => Phosphate + 2 H+ + 2 ADP + Carbamoylphosphate  (cytosol)
   Genes: NZ_CP043808_1_1851350_1847982 and NZ_CP043808_1_1852488_1851361